Hyphomicrobium-nitrativorans (paromita98/RECONSTRUCTION-OF-GENOME-SCALE-METABOLIC-MODEL): CMP-8-amino-3,8-dideoxy-D-manno-octulosonate biosynthesis
Organism: Hyphomicrobium nitrativorans
3 reactions and 1 gene.

- D-Arabinose5-phosphate ⇌ D-Ribulose5-phosphate in the cytosol. D-arabinose-5-phosphate aldose-ketose-isomerase (EC 5.3.1.13), no gene assigned.
- H2O + Phosphoenolpyruvate + D-Arabinose5-phosphate → Phosphate + 3-Deoxy-D-manno-octulosonate8-phosphate in the cytosol. phosphoenolpyruvate:D-arabinose-5-phosphate C-(1-carboxyvinyl)transferase (phosphate-hydrolysing, 2-carboxy-2-oxoethyl-forming) (EC 2.5.1.55, 4.1.2.16), encoded by NC_022997_1_2323028_2322213.
- H2O + 3-Deoxy-D-manno-octulosonate8-phosphate → Phosphate + KDO in the cytosol. 3-Deoxy-D-manno-octulosonate-8-phosphate 8-phosphohydrolase (EC 3.1.3.45), no gene assigned.